bin25.fa_assembly.RAST.mdl (vicru93/Community-scale-metabolic-modelling-in-AD): Oxidative Phosphorylation
Organism: an organism or community that the file does not name
3 reactions and 10 genes.
The model file names no subsystems; reactions are grouped by the subsystem or pathway that their identifiers have in BiGG, VMH, KEGG or MetaCyc, so a group may be only a fragment of its pathway.

1. polyphosphate kinase, EC 2.7.4.1
   ATP + PPi + H+ <-> ADP + Triphosphate  (cytosol)
   Genes: bin25.fa_assembly.RAST.CDS.1226_mRNA and bin25.fa_assembly.RAST.CDS.1226 and bin25.fa_assembly.RAST.CDS.351 and bin25.fa_assembly.RAST.CDS.351_mRNA

2. NAD(P) transhydrogenase (periplasm), EC 1.6.1.1
   NADH [cytosol] + NADP [cytosol] + 2 H+ [extracellular space] -> NAD [cytosol] + NADPH [cytosol] + 2 H+ [cytosol]
   Genes: bin25.fa_assembly.RAST.CDS.2096_mRNA and bin25.fa_assembly.RAST.CDS.2095_mRNA and bin25.fa_assembly.RAST.CDS.2095 and bin25.fa_assembly.RAST.CDS.2094_mRNA and bin25.fa_assembly.RAST.CDS.2094 and bin25.fa_assembly.RAST.CDS.2096

3. NADH dehydrogenase (demethylmenaquinone-8 & 2.8 protons), EC 1.6.5.3
   NAD [cytosol] + 2.8 H+ [extracellular space] + 2-Demethylmenaquinol 8 [cytosol] -> NADH [cytosol] + 3.8 H+ [cytosol] + 2-Demethylmenaquinone 8 [cytosol]

Genes: bin25.fa_assembly.RAST.CDS.1226_mRNA, bin25.fa_assembly.RAST.CDS.1226, bin25.fa_assembly.RAST.CDS.351, bin25.fa_assembly.RAST.CDS.351_mRNA, bin25.fa_assembly.RAST.CDS.2096_mRNA, bin25.fa_assembly.RAST.CDS.2095_mRNA, bin25.fa_assembly.RAST.CDS.2095, bin25.fa_assembly.RAST.CDS.2094_mRNA, bin25.fa_assembly.RAST.CDS.2094, bin25.fa_assembly.RAST.CDS.2096